Glutathione metabolism - Mesorhizobium sp. J8
KEGG pathway mesj00480
Organism: Mesorhizobium sp. J8 (Prokaryotes > Bacteria > Alphaproteobacteria > Mesorhizobium)
Projected from a reference pathway through KEGG orthologs, so not all of it need apply to this organism.
Class: Metabolism > Metabolism of other amino acids

[Glutathione biosynthesis, glutamate => glutathione (module M00118, complete in this genome)]
1) L-Glutamate => gamma-L-Glutamyl-L-cysteine. ATP + L-Glutamate + L-Cysteine <=> ADP + Orthophosphate + gamma-L-Glutamyl-L-cysteine (R00894, EC 6.3.2.2). Catalysed by glutamate---cysteine ligase: MJ8_12390.
2) gamma-L-Glutamyl-L-cysteine => Glutathione. ATP + gamma-L-Glutamyl-L-cysteine + Glycine <=> ADP + Orthophosphate + Glutathione (R00497, EC 6.3.2.3). Catalysed by glutathione synthase: MJ8_00960.

[Further reactions]
- 5-Oxoproline => L-Glutamate. ATP + 5-Oxoproline + 2 H2O <=> ADP + Orthophosphate + L-Glutamate (R00251, EC 3.5.2.9). Catalysed by 5-oxoprolinase (ATP-hydrolysing): MJ8_42890.
- NADPH + Glutathione disulfide => NADP+ + Glutathione. 2 Glutathione + NADP+ <=> Glutathione disulfide + NADPH + H+ (R00115, EC 1.8.1.7). Catalysed by glutathione reductase (NADPH): MJ8_33930.
- Glutathione => Cys-Gly + L-Glutamate. Glutathione + H2O <=> Cys-Gly + L-Glutamate (R00494, EC 3.4.19.13). Catalysed by gamma-glutamyltranspeptidase / glutathione hydrolase: MJ8_09370, MJ8_18580.
- Cys-Gly => Glycine + L-Cysteine. Cys-Gly + H2O <=> L-Cysteine + Glycine (R00899, EC 3.4.11.1, 3.4.11.2). Catalysed by leucyl aminopeptidase: MJ8_08620, MJ8_22410, MJ8_35800; aminopeptidase N: MJ8_20990.
- Glutathione + L-Amino acid => (5-L-Glutamyl)-L-amino acid + Cys-Gly. Glutathione + L-Amino acid <=> Cys-Gly + (5-L-Glutamyl)-L-amino acid (R01262, EC 2.3.2.2). Catalysed by gamma-glutamyltranspeptidase / glutathione hydrolase: MJ8_09370, MJ8_18580.
- RX + Glutathione => R-S-Glutathione. RX + Glutathione <=> Halide + R-S-Glutathione (R03522, EC 2.5.1.18). Catalysed by glutathione S-transferase: MJ8_00400, MJ8_03120, MJ8_21780, MJ8_22760, MJ8_26000, MJ8_27410, MJ8_34300, MJ8_36690, MJ8_41670, MJ8_49420, MJ8_49630, MJ8_50510, MJ8_52830, MJ8_58650, MJ8_59050.
- R-S-Glutathione => R-S-Cysteinylglycine + L-Glutamate. R-S-Glutathione + H2O <=> R-S-Cysteinylglycine + L-Glutamate (R03916, EC 2.3.2.2). Catalysed by gamma-glutamyltranspeptidase / glutathione hydrolase: MJ8_09370, MJ8_18580.
- R-S-Cysteinylglycine => S-Substituted L-cysteine + Glycine. R-S-Cysteinylglycine + H2O <=> S-Substituted L-cysteine + Glycine (R04951, EC 3.4.11.1, 3.4.11.2). Catalysed by leucyl aminopeptidase: MJ8_08620, MJ8_22410, MJ8_35800; aminopeptidase N: MJ8_20990.
- Glutathione <=> Cys-Gly + 5-Oxoproline (R11861, EC 4.3.2.7). Catalysed by glutathione-specific gamma-glutamylcyclotransferase: MJ8_40980, MJ8_43310, MJ8_57320.
- Glutathione => Glutathione disulfide. 2 Glutathione + ROOH <=> Glutathione disulfide + H2O + ROH (R12578, EC 1.11.1.27). Catalysed by glutaredoxin/glutathione-dependent peroxiredoxin: MJ8_19640.
- NADP+ => NADPH. Isocitrate + NADP+ <=> 2-Oxoglutarate + CO2 + NADPH + H+ (R00267, EC 1.1.1.42). Catalysed by isocitrate dehydrogenase: MJ8_36670.
- NADP+ => NADPH. 6-Phospho-D-gluconate + NADP+ <=> D-Ribulose 5-phosphate + CO2 + NADPH + H+ (R01528, EC 1.1.1.44). Catalysed by 6-phosphogluconate dehydrogenase: MJ8_55450, MJ8_61850.
- NADP+ => NADPH. beta-D-Glucose 6-phosphate + NADP+ <=> D-Glucono-1,5-lactone 6-phosphate + NADPH + H+ (R02736, EC 1.1.1.363, 1.1.1.49). Catalysed by glucose-6-phosphate 1-dehydrogenase: MJ8_11610, MJ8_61860.
- L-Ornithine => Putrescine. L-Ornithine <=> Putrescine + CO2 (R00670, EC 4.1.1.17). Catalysed by ornithine decarboxylase: MJ8_42950, MJ8_52920.

[Modules complete in this genome]
- Glutathione biosynthesis, glutamate => glutathione (M00118)
